One subsystem of sma_target_model_sco (kaist-sbml/gem), a genome-scale metabolic model of an organism or community that the file does not name: 4 reactions and 18 genes.

1. RX:glutathione R-transferase
   R-S-Glutathione + Halide <-> Reduced glutathione + RX  (cytoplasm)
   Genes: SAP1_RS38420 or SAP1_RS18920 or SAP1_RS35070 or SAP1_RS32965 or SAP1_RS27995 or SAP1_RS05850 or SAP1_RS31900 or SAP1_RS31705

2. L-glutamate:L-cysteine gamma-ligase (ADP-forming)
   L-gamma-glutamyl-L-cysteinate(1-) + Phosphate + ADP + H+ <-> ATP + L-Glutamate + L-Cysteine  (cytoplasm)
   Genes: SAP1_RS37795

3. tryparedoxin:hydroperoxide oxidoreductase
   Tryparedoxin + ROOH <-> ROH + H2O + Tryparedoxin  (cytoplasm)
   Genes: SAP1_RS02685 or SAP1_RS32285 or SAP1_RS08695 or SAP1_RS17795 or SAP1_RS04425 or SAP1_RS34795 or SAP1_RS16795 or SAP1_RS08230 or SAP1_RS16800

4. trypanothione:hydroperoxide oxidoreductase
   ROH + Trypanothione + H2O <-> ROOH + Trypanothione  (cytoplasm)
   Genes: SAP1_RS02685 or SAP1_RS32285 or SAP1_RS08695 or SAP1_RS17795 or SAP1_RS04425 or SAP1_RS34795 or SAP1_RS16795 or SAP1_RS08230 or SAP1_RS16800

Subsystem: Glutathione metabolism